One subsystem of model_modified (SysBioChalmers/EnzymeConstrained_humanModels), a genome-scale metabolic model of Homo sapiens: 121 reactions and 23 genes.

- H2O + 2-hydroxy-atorvastatin-lactone / ortho-hydroxy-atorvastatin lactone -> H+ + 2-hydroxy-atorvastatin-acid / ortho-hydroxy-atorvastatin acid in the cytosol. conversion of 2-hydroxy-atorvastatin-lactone to its acid form in hepatocytes (EC 3.1.1.2), encoded by PON3. PMID 11038166, 14531725, 11950779.
- ATP [cytosol] + H2O [cytosol] + 2-hydroxy-atorvastatin-acid / ortho-hydroxy-atorvastatin acid [cytosol] -> ADP [cytosol] + H+ [cytosol] + Pi [cytosol] + 2-hydroxy-atorvastatin-acid / ortho-hydroxy-atorvastatin acid [extracellular]. efflux of 2-hydroxy-atorvastatin-acid into bile, encoded by ABCC2. PMID 17470524, 16258024.
- ATP [cytosol] + H2O [cytosol] + 2-hydroxy-atorvastatin-lactone / ortho-hydroxy-atorvastatin lactone [cytosol] -> ADP [cytosol] + H+ [cytosol] + Pi [cytosol] + 2-hydroxy-atorvastatin-lactone / ortho-hydroxy-atorvastatin lactone [extracellular]. efflux of 2-hydroxy-atorvastatin-lactone into bile, encoded by ABCC2. PMID 17470524, 16258024.
- 2-hydroxy-atorvastatin-lactone / ortho-hydroxy-atorvastatin lactone [cytosol] <-> 2-hydroxy-atorvastatin-lactone / ortho-hydroxy-atorvastatin lactone [extracellular]. efflux of 2-hydroxy-atorvastatin-lactone into portal blood, no gene assigned. PMID 14531725, 9804052, 12036392, 18720283.
- 2 CoA + 2 FAD + 2 H2O + 2 NAD+ + 3'-S-hydroxy-pravastatin-CoA -> 2 acetyl-CoA + 2 FADH2 + 2 H+ + 2 NADH + O2 + 3'-S-hydroxy-pravastatin-tetranor-CoA in the mitochondria. beta oxidation of 3-S-hydroxy-pravastatin-CoA to tatranor-CoA derivative in hepatocytes, mitochondria (EC 1.3.99.-, 4.2.1.17, 1.1.1.211, 2.3.1.16), encoded by ACADVL or HADHA or HADHB. PMID 1680649.
- ATP [cytosol] + H2O [cytosol] + 3'-S-hydroxy-pravastatin-tetranor [cytosol] -> ADP [cytosol] + H+ [cytosol] + Pi [cytosol] + 3'-S-hydroxy-pravastatin-tetranor [extracellular]. efflux of 3-S-hydroxy-pravastatin-tetranor into bile, encoded by ABCC2 or ABCG2. PMID 16714062, 17177112.
- 3'-S-hydroxy-pravastatin-tetranor [cytosol] <-> 3'-S-hydroxy-pravastatin-tetranor [extracellular]. exit of 3-S-hydroxy-pravastatin-tetranor into hepatic vein, no gene assigned. PMID 1680649, 11192473, 9804052, 16714062, 18563955.
- ATP [cytosol] + H2O [cytosol] + 3'-S-hydroxy-pravastatin [cytosol] -> ADP [cytosol] + H+ [cytosol] + Pi [cytosol] + 3'-S-hydroxy-pravastatin [extracellular]. efflux of 3-S-hydroxy-pravastatin into bile, encoded by ABCC2 or ABCG2. PMID 16714062, 17177112.
- 3'-S-hydroxy-pravastatin [cytosol] <-> 3'-S-hydroxy-pravastatin [extracellular]. 3-hydroxy pravastatin exit into portal blood, no gene assigned. PMID 11192473.
- ATP [cytosol] + H2O [cytosol] + 3-alpha-iso-pravastatin [cytosol] -> ADP [cytosol] + H+ [cytosol] + Pi [cytosol] + 3-alpha-iso-pravastatin [extracellular]. efflux of 3-alpha-iso-pravastatin into bile, encoded by ABCC2 or ABCG2. PMID 16714062, 17177112.
- 3-alpha-iso-pravastatin [cytosol] <-> 3-alpha-iso-pravastatin [extracellular]. 3-alpha-iso-pravastatin exit into portal blood, no gene assigned. PMID 11192473.
- ATP [cytosol] + H2O [cytosol] + 3-keto-5,6,-dihydroxy-pravastatin [cytosol] -> ADP [cytosol] + H+ [cytosol] + Pi [cytosol] + 3-keto-5,6,-dihydroxy-pravastatin [extracellular]. efflux of 3-keto-5,6,-dihydroxy-pravastatin into bile, encoded by ABCC2 or ABCG2. PMID 16714062, 17177112.
- 3-keto-5,6,-dihydroxy-pravastatin [cytosol] <-> 3-keto-5,6,-dihydroxy-pravastatin [extracellular]. exit of 3-keto-5,6,-dihydroxy-pravastatin into hepatic vein, no gene assigned. PMID 1680649, 11192473, 9804052, 16714062, 18563955.
- ATP [cytosol] + H2O [cytosol] + 5,6-epoxy-3-alpha-iso-pravastatin [cytosol] -> ADP [cytosol] + H+ [cytosol] + Pi [cytosol] + 5,6-epoxy-3-alpha-iso-pravastatin [extracellular]. efflux of 5,6-epoxy-3-alpha-iso-pravastatin into bile, encoded by ABCC2 or ABCG2. PMID 16714062, 17177112.
- 5,6-epoxy-3-alpha-iso-pravastatin [cytosol] <-> 5,6-epoxy-3-alpha-iso-pravastatin [extracellular]. exit of 5,6-epoxy-3-alpha-iso-pravastatin into hepatic vein, no gene assigned. PMID 1680649, 11192473, 9804052, 16714062, 18563955.
- H2O + 6'-beta-carboxy-simvastatin-lactone form -> H+ + 6'-beta-carboxy-simvastatin-acid form in the cytosol. conversion of 6-beta-carboxy simvastatin lactone to acid form (EC 3.1.1.2), encoded by PON3. PMID 1976071, 9321523.
- ATP [cytosol] + H2O [cytosol] + 6-epipravastatin [cytosol] -> ADP [cytosol] + H+ [cytosol] + Pi [cytosol] + 6-epipravastatin [extracellular]. efflux of 6-epipravastatin into bile, encoded by ABCC2 or ABCG2. PMID 16714062, 17177112.
- 6-epipravastatin [cytosol] <-> 6-epipravastatin [extracellular]. 6-epi-pravastatin exit into portal blood, no gene assigned. PMID 11192473.
- H2O + 6'-beta-hydroxy-methyl-simvastatin-lactone form -> H+ + 6'-beta-hydroxy-methyl-simvastatin-acid form in the cytosol. conversion of 6-beta-hydroxy-methyl simvastatin lactone to acid form (EC 3.1.1.2), encoded by PON3. PMID 1976071, 9321523.
- ATP [cytosol] + H2O [cytosol] + 7-hydroxy-3-alpha-iso-pravastatin [cytosol] -> ADP [cytosol] + H+ [cytosol] + Pi [cytosol] + 7-hydroxy-3-alpha-iso-pravastatin [extracellular]. efflux of 7-hydroxy-3-alpha-iso-pravastatin into bile, encoded by ABCC2 or ABCG2. PMID 16714062, 17177112.
- 7-hydroxy-3-alpha-iso-pravastatin [cytosol] <-> 7-hydroxy-3-alpha-iso-pravastatin [extracellular]. exit of 7-hydroxy-3-alpha-iso-pravastatin into hepatic vein, no gene assigned. PMID 1680649, 11192473, 9804052, 16714062, 18563955.
- H+ [extracellular] + atorvastatin-acid [extracellular] <-> H+ [cytosol] + atorvastatin-acid [cytosol]. uptake of atorvastatin by enterocytes by MCT1, encoded by SLC16A1. PMID 10751037, 14695265, 9639576.
- ATP + atorvastatin-acid -> AMP + PPi + atorvastatin-lactone in the cytosol. lactonization of atorvastatin in hepatocytes, no gene assigned. PMID 11038166, 14531725, 11950779.
- H2O + atorvastatin-lactone -> H+ + atorvastatin-acid in the cytosol. conversion of lactone to acid form of atorvastatin in hepatocytes (EC 3.1.1.2), encoded by PON3. PMID 11038166, 14531725, 11950779.
- atorvastatin-acid [cytosol] <-> atorvastatin-acid [endoplasmic reticulum]. ATVACIDitr, no gene assigned.
- H+ + NADPH + O2 + atorvastatin-acid -> H2O + NADP+ + 2-hydroxy-atorvastatin-acid / ortho-hydroxy-atorvastatin acid in the endoplasmic reticulum. oxidation of atorvastatin acid to 2-hydroxy-atorvastatin-acid in hepatocytes (EC 1.14.13.-, 1.14.14.1), encoded by CYP3A5. PMID 14531725, 9804052, 12036392, 15998357, 16388406, 18720283.
- UDP-glucuronate + 2-hydroxy-atorvastatin-acid / ortho-hydroxy-atorvastatin acid -> UDP + 2-hydroxy-atorvastatin-acyl-glucuronide in the endoplasmic reticulum. glucuronidation of 2-hydroxy-atorvastatin-acid in hepatocytes (EC 2.4.1.17), encoded by UGT1A3. PMID 17470524, 16258024.
- 2-hydroxy-atorvastatin-acyl-glucuronide [endoplasmic reticulum] <-> 2-hydroxy-atorvastatin-acyl-glucuronide [cytosol]. 2HATVACIDGLUCitr, no gene assigned.
- ATP [cytosol] + H2O [cytosol] + 2-hydroxy-atorvastatin-acyl-glucuronide [cytosol] -> ADP [cytosol] + H+ [cytosol] + Pi [cytosol] + 2-hydroxy-atorvastatin-acyl-glucuronide [extracellular]. efflux of 2-hydroxy-atorvastatin-acyl-glucuronide into bile, encoded by ABCC2. PMID 17470524, 16258024.
- UDP-glucuronate + atorvastatin-acid -> UDP + atorvastatin-acyl-glucuronide / G2 in the endoplasmic reticulum. glucuronidation of atorvastatin to atorvastatin acyl glucuronide (G2) in hepatocytes (EC 2.4.1.17), encoded by UGT2B7. PMID 17470524.
- atorvastatin-acyl-glucuronide / G2 -> glucuronate + atorvastatin-lactone in the endoplasmic reticulum. spontaneous conversion of glucuronide (G2) to lactone form of atorvastatin, no gene assigned. PMID 17470524.
- H+ + NADPH + O2 + atorvastatin-lactone -> H2O + NADP+ + 2-hydroxy-atorvastatin-lactone / ortho-hydroxy-atorvastatin lactone in the endoplasmic reticulum. oxidation of atorvastatin lactone to 2-hydroxy-atorvastatin-lactone in hepatocytes (EC 1.14.13.-, 1.14.14.1), encoded by CYP3A5. PMID 14531725, 9804052, 12036392, 15998357, 16388406, 18720283.
- UDP-glucuronate + 2-hydroxy-atorvastatin-lactone / ortho-hydroxy-atorvastatin lactone -> H+ + UDP + 2-hydroxy-atorvastatin-lactone-glucuronide in the endoplasmic reticulum. glucuronidation of 2-hydroxy-atorvastatin-lactone in hepatocytes (EC 2.4.1.17), encoded by UGT1A3. PMID 17470524, 16258024.
- 2-hydroxy-atorvastatin-lactone-glucuronide [endoplasmic reticulum] <-> 2-hydroxy-atorvastatin-lactone-glucuronide [cytosol]. 2HATVLACGLUCitr, no gene assigned.
- ATP [cytosol] + H2O [cytosol] + 2-hydroxy-atorvastatin-lactone-glucuronide [cytosol] -> ADP [cytosol] + H+ [cytosol] + Pi [cytosol] + 2-hydroxy-atorvastatin-lactone-glucuronide [extracellular]. efflux of 2-hydroxy-atorvastatin-lactone-glucuronide into bile, encoded by ABCC2. PMID 17470524, 16258024.
- H+ + NADPH + O2 + atorvastatin-lactone -> H2O + NADP+ + 4-hydroxy-atorvastatin-lactone / para-hydroxy-atorvastatin lactone in the endoplasmic reticulum. oxidation of atorvastatin lactone to 4-hydroxy-atorvastatin-lactone in hepatocytes (EC 1.14.13.-, 1.14.14.1), encoded by CYP3A5. PMID 14531725, 9804052, 12036392, 15998357, 16388406, 18720283.
- 4-hydroxy-atorvastatin-lactone / para-hydroxy-atorvastatin lactone [endoplasmic reticulum] <-> 4-hydroxy-atorvastatin-lactone / para-hydroxy-atorvastatin lactone [cytosol]. 4HATVLACitr, no gene assigned.
- H2O + 4-hydroxy-atorvastatin-lactone / para-hydroxy-atorvastatin lactone -> H+ + 4-hydroxy-atorvastatin-acid / para-hydroxy-atorvastatin acid in the cytosol. conversion of 4-hydroxy-atorvastatin-lactone to its acid form in hepatocytes (EC 3.1.1.2), encoded by PON3. PMID 11038166, 14531725, 11950779.
- ATP [cytosol] + H2O [cytosol] + 4-hydroxy-atorvastatin-acid / para-hydroxy-atorvastatin acid [cytosol] -> ADP [cytosol] + H+ [cytosol] + Pi [cytosol] + 4-hydroxy-atorvastatin-acid / para-hydroxy-atorvastatin acid [extracellular]. efflux of 4-hydroxy-atorvastatin-acid into bile, encoded by ABCC2. PMID 17470524, 16258024.
- ATP [cytosol] + H2O [cytosol] + 4-hydroxy-atorvastatin-lactone / para-hydroxy-atorvastatin lactone [cytosol] -> ADP [cytosol] + H+ [cytosol] + Pi [cytosol] + 4-hydroxy-atorvastatin-lactone / para-hydroxy-atorvastatin lactone [extracellular]. efflux of 4-hydroxy-atorvastatin-lactone into bile, encoded by ABCC2. PMID 17470524, 16258024.
- UDP-glucuronate + atorvastatin-lactone -> H+ + UDP + atorvastatin-lactone-ether-glucuronide / G3 in the endoplasmic reticulum. glucuronidation of atorvastatin lactone to atorvastain lactone ether glucuronide (G3) in hepatocytes (EC 2.4.1.17), encoded by UGT2B7. PMID 17470524.
- cerivastatin-M1 [cytosol] <-> cerivastatin-M1 [extracellular]. exit of cerivastatin-M1 into hepatic vein, no gene assigned. PMID 10976657.
- ATP [cytosol] + H2O [cytosol] + cerivastatin-M1 [cytosol] -> ADP [cytosol] + H+ [cytosol] + Pi [cytosol] + cerivastatin-M1 [extracellular]. efflux of cerivastatin-M1 into bile, encoded by ABCG2.
- ATP [cytosol] + H2O [cytosol] + cerivastatin-M23 [cytosol] -> ADP [cytosol] + H+ [cytosol] + Pi [cytosol] + cerivastatin-M23 [extracellular]. efflux of cerivastatin-M23 into bile, encoded by ABCG2.
- cerivastatin-M23 [cytosol] <-> cerivastatin-M23 [extracellular]. exit of cerivastatin-M23 into hepatic vein, no gene assigned. PMID 10976657.
- ATP [cytosol] + H2O [cytosol] + cerivastatin-M24 [cytosol] -> ADP [cytosol] + H+ [cytosol] + Pi [cytosol] + cerivastatin-M24 [extracellular]. efflux of cerivastatin-M24 into bile, encoded by ABCG2.
- cerivastatin-M24 [cytosol] <-> cerivastatin-M24 [extracellular]. exit of cerivastatin-M24 into hepatic vein, no gene assigned. PMID 10976657.
- ATP [cytosol] + H2O [cytosol] + desacyl dehydro-pravastatin [cytosol] -> ADP [cytosol] + H+ [cytosol] + Pi [cytosol] + desacyl dehydro-pravastatin [extracellular]. efflux of desacyl dehydro-pravastatin into bile, encoded by ABCC2 or ABCG2. PMID 16714062, 17177112.
- desacyl dehydro-pravastatin [cytosol] <-> desacyl dehydro-pravastatin [extracellular]. exit of desacyl dehydro-pravastatin into hepatic vein, no gene assigned. PMID 1680649, 11192473, 9804052, 16714062, 18563955.
- fluvastatin [cytosol] <-> fluvastatin [extracellular]. efflux of fluvastatin from enterocytes into portal blood, no gene assigned. PMID 11368292.
- ibuprofen-R [extracellular] <-> ibuprofen-R [cytosol]. passive diffusion of ibuprofen_R, no gene assigned. PMID 20726987.
- ATP + CoA + ibuprofen-R -> AMP + PPi + ibuprofen-CoA-R form in the cytosol. thioesterification of ibuprofen_R in hepatocytes (EC 6.2.1.3), encoded by ACSL1. PMID 10725307, 1859831, 8381432, 18988084.
- ibuprofen-CoA-R form <-> ibuprofen-CoA-S form in the cytosol. chiral conversion of R to S form of iburpofen in hepatocytes (EC 5.1.99.4), encoded by AMACR. PMID 8381432, 19949916.
- H2O + ibuprofen-CoA-S form -> CoA + H+ + ibuprofen-S in the cytosol. hydrolysis of ibuprofen-CoA in hepatocytes (EC 3.1.2.2, 3.1.2.27, 3.1.2.-), encoded by ACOT8 or ACOT2 or ACOT11. PMID 9299485.
- ibuprofen-S [cytosol] <-> ibuprofen-S [endoplasmic reticulum]. IBUP Sitr, no gene assigned.
- UDP-glucuronate + ibuprofen-S -> UDP + ibuprofen acyl glucuronide in the endoplasmic reticulum. glucuronidation of ibuprofen in hepatocytes (EC 2.4.1.17), encoded by UGT2B7. PMID 21862693, 11154740, 10836148, 20926620.
- lovastatin lactone form [extracellular] <-> lovastatin lactone form [cytosol]. uptake of lovastatin by enterocytes, no gene assigned. PMID 16714062.
- H2O + lovastatin lactone form -> H+ + lovastatin-hydroxyacid form in the cytosol. conversion of pro-durg lovastatin to active hydroxyacid form in hepatocytes (EC 3.1.1.2), encoded by PON3. PMID 9929499, 15772423, 1929403.
- lovastatin lactone form [cytosol] <-> lovastatin lactone form [endoplasmic reticulum]. LVSTitr, no gene assigned.
- H+ + NADPH + O2 + lovastatin lactone form -> H2O + NADP+ + 3''-hydroxy-lovastatin lactone form in the endoplasmic reticulum. oxidation of lovastatin to 3-hydroxy-lovastatin in hepatocytes (EC 1.14.13.-, 1.14.14.1), encoded by CYP3A5. PMID 1929403, 15998357, 11029845.
- 3''-hydroxy-lovastatin lactone form [endoplasmic reticulum] <-> 3''-hydroxy-lovastatin lactone form [cytosol]. 3HLVSTitr, no gene assigned.
- H2O + 3''-hydroxy-lovastatin lactone form -> H+ + 3''-hydroxy-lovastatin acid form in the cytosol. conversion of 3-hydroxy-lovastatin lactone to acid form (EC 3.1.1.2), encoded by PON3. PMID 1929403.
- H+ + NADPH + O2 + lovastatin lactone form -> H2O + NADP+ + 6'-beta-hydroxy-lovastatin lactone form in the endoplasmic reticulum. oxidation of lovastatin to 6-beta-hydroxy-lovastatin in hepatocytes (EC 1.14.13.-, 1.14.14.1), encoded by CYP3A5. PMID 1929403, 15998357, 11029845.
- 6'-beta-hydroxy-lovastatin lactone form [endoplasmic reticulum] <-> 6'-beta-hydroxy-lovastatin lactone form [cytosol]. 6HLVSTitr, no gene assigned.
- H2O + 6'-beta-hydroxy-lovastatin lactone form -> H+ + 6'-beta-hydroxy-lovastatin-acid form in the cytosol. conversion of lactone form of 6-beta-hydroxy-lovastatin to acid form (EC 3.1.1.2), encoded by PON3. PMID 7905377.
- H+ + NADPH + O2 + lovastatin lactone form -> 2 H2O + NADP+ + 6'-exomethylene-lovastatin lactone form in the endoplasmic reticulum. oxidation of lovastatin to 6-exomethylene-lovastatin in hepatocytes (EC 1.14.13.-, 1.14.14.1), encoded by CYP3A5. PMID 1929403, 15998357, 11029845.
- 6'-exomethylene-lovastatin lactone form [endoplasmic reticulum] <-> 6'-exomethylene-lovastatin lactone form [cytosol]. 6MELVSTitr, no gene assigned.
- H2O + 6'-exomethylene-lovastatin lactone form -> H+ + 6'-exomethylene-lovastatin-acid form in the cytosol. conversion of lactone form of 6-exomethylene-lovastatin to acid form (EC 3.1.1.2), encoded by PON3. PMID 9929499, 15772423, 1929403.
- ATP [cytosol] + H2O [cytosol] + N-desmethyl-rosuvastatin [cytosol] -> ADP [cytosol] + H+ [cytosol] + Pi [cytosol] + N-desmethyl-rosuvastatin [extracellular]. efflux of N-desmethyl-rosuvastatin into bile, encoded by ABCG2.
- ATP [cytosol] + H2O [cytosol] + pitavastatin [cytosol] -> ADP [cytosol] + H+ [cytosol] + Pi [cytosol] + pitavastatin [extracellular]. efflux of pitavastatin by BCRP from the enterocytes into lumen, encoded by ABCG2. PMID 23140240.
- pitavastatin [cytosol] <-> pitavastatin [extracellular]. efflux of pitavastatin from enterocytes into portal blood, no gene assigned. PMID 17721009, 17657716, 17086094.
- ATP [cytosol] + H2O [cytosol] + pravastatin [cytosol] -> ADP [cytosol] + H+ [cytosol] + Pi [cytosol] + pravastatin [extracellular]. pravastatin efflux into lumen for excretion into feces, encoded by ABCC2 or ABCG2. PMID 17177112.
- pravastatin [cytosol] <-> pravastatin [extracellular]. pravastatin exit into portal blood, no gene assigned. PMID 11192473.
- ATP [cytosol] + H2O [cytosol] + pravastatin glucuronide [cytosol] -> ADP [cytosol] + H+ [cytosol] + Pi [cytosol] + pravastatin glucuronide [extracellular]. efflux of pravastatin glucuronide into bile, encoded by ABCC2 or ABCG2. PMID 16714062, 17177112.
- pravastatin glucuronide [cytosol] <-> pravastatin glucuronide [extracellular]. exit of pravastatin glucuronide into hepatic vein, no gene assigned. PMID 1680649, 11192473, 9804052, 16714062, 18563955.
- ATP [cytosol] + H2O [cytosol] + rosuvastatin-5S-lactone [cytosol] -> ADP [cytosol] + H+ [cytosol] + Pi [cytosol] + rosuvastatin-5S-lactone [extracellular]. efflux of rosuvastatin-5S-lactone into bile, encoded by ABCG2.
- 2 H2O + rosuvastatin-5S-lactone -> 2 H+ + rosuvastatin in the cytosol. conversion of lactone to open acid form of rosuvastatin (EC 3.1.1.81), encoded by PON3. PMID 14693307, 11256847, 22108655, 11950779, 15801541.
- ATP [cytosol] + H2O [cytosol] + rosuvastatin [cytosol] -> ADP [cytosol] + H+ [cytosol] + Pi [cytosol] + rosuvastatin [extracellular]. efflux of rosuvastatin by BCRP from the enterocytes into lumen, encoded by ABCG2. PMID 23140240.
- rosuvastatin [cytosol] <-> rosuvastatin [extracellular]. exit of rosuvastatin into hepatic vein, no gene assigned. PMID 11256847, 14693307.
- rosuvastatin [cytosol] <-> rosuvastatin [endoplasmic reticulum]. RSVitr, no gene assigned.
- H+ + NADPH + O2 + 2 SAH + rosuvastatin -> H2O2 + NADP+ + 2 SAM + N-desmethyl-rosuvastatin in the endoplasmic reticulum. demethylation of rosuvastatin in hepatocytes (EC 1.14.13.-), encoded by CYP2C9. PMID 14693307, 11256847, 22108655.
- N-desmethyl-rosuvastatin [cytosol] <-> N-desmethyl-rosuvastatin [endoplasmic reticulum]. NDERSVitr, no gene assigned.
- 2 UDP-glucuronate + rosuvastatin -> 2 UDP + rosuvastatin-glucuronide in the endoplasmic reticulum. glucuronidation of rosuvastatin in hepatocytes, no gene assigned. PMID 14693307, 11256847, 22108655.
- rosuvastatin-glucuronide -> 2 glucuronate + rosuvastatin-5S-lactone in the endoplasmic reticulum. spontaneous conversion to rosuvastatin-5S-lactone in hepatocytes, no gene assigned. PMID 14693307, 11256847, 22108655, 11950779, 15801541.
- rosuvastatin-5S-lactone [cytosol] <-> rosuvastatin-5S-lactone [endoplasmic reticulum]. RSVLACitr, no gene assigned.
- simvastatin lactone form [extracellular] <-> simvastatin lactone form [cytosol]. uptake of simvastatin by enterocytes, no gene assigned. PMID 16714062.
- H2O + simvastatin lactone form -> H+ + simvastatin dihydroxy acid form in the cytosol. conversion of simvastatin pro-drug to active form (EC 3.1.1.2), encoded by PON3. PMID 1976071, 9321523, 1971563, 11950779.
- simvastatin lactone form [cytosol] <-> simvastatin lactone form [endoplasmic reticulum]. SMVitr, no gene assigned.
- H+ + NADPH + O2 + simvastatin lactone form -> H2O + NADP+ + 6'-beta-hydroxy simvastatin lactone in the endoplasmic reticulum. oxidation of simvastatin to 6-beta-hydroxy simvastatin (EC 1.14.13.-, 1.14.14.1), encoded by CYP2D6. PMID 9321523, 9804052, 1976071, 1971563, 15998357, 9217719, 16388406.
- 6'-beta-hydroxy simvastatin lactone -> 3'-hydroxy-simvastatin-lactone form in the endoplasmic reticulum. acid catalyzed rearrangement of 6-beta-hydroxy-simvastatin to 3-hydroxy simvastatin (EC 1.14.13.-, 1.14.14.1), encoded by CYP2D6. PMID 9321523, 9804052, 1976071, 1971563, 15998357, 9217719, 16388406.
- 3'-hydroxy-simvastatin-lactone form [endoplasmic reticulum] <-> 3'-hydroxy-simvastatin-lactone form [cytosol]. 3HSMVitr, no gene assigned.
- H2O + 3'-hydroxy-simvastatin-lactone form -> H+ + 3'-hydroxy-simvastatin-acid form in the cytosol. conversion of 3-hydroxy simvastatin lactone to acid form (EC 3.1.1.2), encoded by PON3. PMID 1976071, 9321523.
- 6'-beta-hydroxy simvastatin lactone [endoplasmic reticulum] <-> 6'-beta-hydroxy simvastatin lactone [cytosol]. 6HSMVitr, no gene assigned.
- H2O + 6'-beta-hydroxy simvastatin lactone -> H+ + 6'-beta-hydroxy simvastatin acid in the cytosol. conversion of 6-beta-hydroxy simvastatin lactone to acid form (EC 3.1.1.2), encoded by PON3. PMID 1976071, 9321523.
- H+ + NADPH + O2 + simvastatin lactone form -> 2 H2O + NADP+ + 6'-exomethylene-simvastatin-lactone form in the endoplasmic reticulum. oxidation of simvastatin to 6-exomethylene lactone form (EC 1.14.13.-, 1.14.14.1), encoded by CYP2D6. PMID 9321523, 9804052, 1976071, 1971563, 15998357, 9217719, 16388406.
- NADPH + 2 O2 + 6'-exomethylene-simvastatin-lactone form -> H2O2 + NADP+ + 6'-beta-carboxy-simvastatin-lactone form in the endoplasmic reticulum. oxidation of 6-exomethylene simvastatin to 6-beta-hydroxy carboxy simvastatin lactone form (EC 1.14.13.-, 1.14.14.1), encoded by CYP2D6. PMID 9321523, 9804052, 1976071, 1971563, 15998357, 9217719, 16388406.
- 6'-beta-carboxy-simvastatin-lactone form [cytosol] <-> 6'-beta-carboxy-simvastatin-lactone form [endoplasmic reticulum]. 6CSMVitr, no gene assigned.
- H+ + H2O + NADPH + O2 + 6'-exomethylene-simvastatin-lactone form -> H2O2 + NADP+ + 6'-beta-hydroxy-methyl-simvastatin-lactone form in the endoplasmic reticulum. oxidation of 6-exomethylene simvastatin to 6-beta-hydroxy methyl simvastatin (EC 1.14.13.-, 1.14.14.1), encoded by CYP2D6. PMID 9321523, 9804052, 1976071, 1971563, 15998357, 9217719, 16388406.
- 6'-beta-hydroxy-methyl-simvastatin-lactone form [cytosol] <-> 6'-beta-hydroxy-methyl-simvastatin-lactone form [endoplasmic reticulum]. 6HMSMVitr, no gene assigned.
- ATP [cytosol] + H2O [cytosol] + triol metabolite of pravastatin [cytosol] -> ADP [cytosol] + H+ [cytosol] + Pi [cytosol] + triol metabolite of pravastatin [extracellular]. efflux of triol metabolite of pravastatin into bile, encoded by ABCC2 or ABCG2. PMID 16714062, 17177112.
- triol metabolite of pravastatin [cytosol] <-> triol metabolite of pravastatin [extracellular]. exit of triol metabolite of pravastatin into hepatic vein, no gene assigned. PMID 1680649, 11192473, 9804052, 16714062, 18563955.
- 3'-S-hydroxy-pravastatin-CoA [mitochondria] <-> 3'-S-hydroxy-pravastatin-CoA [cytosol]. 3HPVSCOAitm, no gene assigned.
- 3'-S-hydroxy-pravastatin-CoA [cytosol] <-> 3'-S-hydroxy-pravastatin-CoA [peroxisome]. 3HPVSCOAitx, no gene assigned.
- 2 CoA + 2 H2O + 2 NAD+ + O2 + 3'-S-hydroxy-pravastatin-CoA -> 2 acetyl-CoA + 2 H+ + 2 H2O2 + 2 NADH + 3'-S-hydroxy-pravastatin-tetranor-CoA in the peroxisome. beta oxidation of 3-S-hydroxy-pravastatin-CoA to tetranor-CoA in hepatocytes, peroxisomes (EC 1.3.3.6, 4.2.1.17, 1.1.1.35, 2.3.1.16), encoded by ACAA1 or EHHADH or HSD17B4 or ACOX1. PMID 1680649.
- fluvastatin [cytosol] <-> fluvastatin [peroxisome]. FVSitx, no gene assigned.
- CoA + H2O + NAD+ + fluvastatin -> acetyl-CoA + H+ + H2O2 + NADH + deoxy-fluvastatin-dinor in the peroxisome. formation of deoxy-fluvastatin-dinor (EC 1.3.3.6, 4.2.1.17, 1.1.1.35, 2.3.1.16), encoded by ACAA1 or EHHADH or HSD17B4 or ACOX1. PMID 9804052, 8104114.
- ATP + CoA + 3'-S-hydroxy-pravastatin -> AMP + PPi + 3'-S-hydroxy-pravastatin-CoA in the cytosol. 3HPVSCOAhc, no gene assigned.
- ATP + CoA + fluvastatin -> AMP + PPi + fluvastatin-CoA form in the cytosol. FVSCOAhc, no gene assigned.
- fluvastatin-CoA form [cytosol] <-> fluvastatin-CoA form [peroxisome]. FVSCOAitx, no gene assigned.
- 4 CoA + 4 NAD+ + NADPH + 2 O2 + fluvastatin-CoA form -> 4 acetyl-CoA + 4 H+ + 2 H2O + 2 H2O2 + 4 NADH + NADP+ + des-isoproylpropionic-acid-fluvastatin-CoA in the peroxisome. beta oxidation (4 cycles) & CYP oxidation of fluvastatin-CoA to des-isoproylpropionic-acid-fluvastatin-CoA in hepatocytes (EC 1.3.3.6, 4.2.1.17, 1.1.1.35, 2.3.1.16, 1.14.13.-), encoded by ACAA1 or EHHADH or HSD17B4 or ACOX1. PMID 9804052, 8104114.
- ATP [cytosol] + H2O [cytosol] + cerivastatin [cytosol] -> ADP [cytosol] + H+ [cytosol] + Pi [cytosol] + cerivastatin [extracellular]. efflux of cerivastatin by P-gp or BCRP from the enterocytes into lumen (EC 3.6.3.44), encoded by ABCG2. PMID 20103563.
- cerivastatin [extracellular] <-> cerivastatin [cytosol]. cerivastatin uptake by enterocytes, no gene assigned. PMID 10976657.
- H2O + cerivastatin-M1-glucuronide -> glucuronate + cerivastatin-M1 in the endoplasmic reticulum. beta-glucuronidase of cerivastatin-M1-glucuronide to M1 form (EC 3.2.1.31), encoded by GUSB. PMID 9172950, 11950779, 15801541.
- UDP-glucuronate + cerivastatin-M1 -> H+ + UDP + cerivastatin-M1-glucuronide in the endoplasmic reticulum. glucuronidation of cerivastatin-M1 (EC 2.4.1.17), encoded by UGT1A1. PMID 9172950, 11950779, 15801541.
- H2O + cerivastatin-M23-glucuronide -> glucuronate + cerivastatin-M23 in the endoplasmic reticulum. beta-glucuronidase of cerivastatin-M23-glucuronide to M23 form (EC 3.2.1.31), encoded by GUSB. PMID 9172950, 11950779, 15801541.
- UDP-glucuronate + cerivastatin-M23 -> H+ + UDP + cerivastatin-M23-glucuronide in the endoplasmic reticulum. glucuronidation of cerivastatin-M23 (EC 2.4.1.17), encoded by UGT1A1. PMID 9172950, 11950779, 15801541.
- 2 UDP-glucuronate + pitavastatin -> 2 UDP + pitavastatin-glucuronide in the endoplasmic reticulum. glucuronidation of pitavastatin in hepatocytes (EC 2.4.1.17), encoded by UGT2B7. PMID 12519692, 15801541, 11950779.
- pitavastatin-glucuronide -> 2 glucuronate + pitavastatin-lactone in the endoplasmic reticulum. spontaneous conversion of glucuronide to lactone form of pitavastatin in hepatocytes, no gene assigned. PMID 12519692, 15801541, 11950779.
- 2 H2O + pitavastatin-lactone -> 2 H+ + pitavastatin in the endoplasmic reticulum. hydrolysis of latone to free acid form of pitavastatin in hepatocytes (EC 3.1.1.2), encoded by PON3. PMID 12519692, 15801541, 11950779.
- H2O + simvastatin-acyl-glucuronide -> glucuronate + H+ + simvastatin dihydroxy acid form in the endoplasmic reticulum. beta-glucuronidation of simvastatin-acyl-glucuronide to simvastatin dihydroxy acid form (EC 3.2.1.31), encoded by GUSB. PMID 11950779.
- UDP-glucuronate + simvastatin dihydroxy acid form -> UDP + simvastatin-acyl-glucuronide in the endoplasmic reticulum. glucuronidation of the open acid form of simvastatin (EC 2.4.1.17), encoded by UGT1A1. PMID 11950779.

Genes: UGT1A3, ABCC2, CYP3A5, PON3, ACADVL, HADHA, HADHB, ACAA1, EHHADH, HSD17B4, ACOX1, ABCG2, CYP2D6, SLC16A1, UGT2B7, GUSB, UGT1A1, ACSL1, AMACR, ACOT8, ACOT2, ACOT11, CYP2C9

Subsystem: Drug metabolism